Lysine biosynthesis in Pseudomonas aeruginosa
Subsystem of Pseudomonas_aeruginosa_W60856_SEED_model (liaochen1988/Source_code_for_Pseudomonas_Metabolomics_Paper), a genome-scale metabolic model of Pseudomonas aeruginosa. It holds 8 reactions and 4 genes.
The model file names no subsystems; reactions are grouped by the subsystem or pathway that their identifiers have in BiGG, VMH, KEGG or MetaCyc, so a group may be only a fragment of its pathway.

1. rxn03012, EC 3.5.99.-
   L-2-Amino-6-oxopimelate → H2O + H+ + tetrahydrodipicolinate  (cytosol_0)
   Genes: unknown gene

2. Succinyl CoA 2 3 4 5 tetrahydropyridine 2 6 dicarboxylate N succinyltransferase, EC 2.3.1.117
   CoA + N-Succinyl-L-2-amino-6-oxopimelate → H2O + Succinyl-CoA + tetrahydrodipicolinate  (cytosol_0)
   Genes: fig|287.6620.peg.5118 or fig|287.6620.peg.5118

3. N-Succinyl-LL-2,6-diaminoheptanedioate amidohydrolase, EC 3.5.1.18
   H2O + N-Succinyl-L-2,6-diaminopimelate ⇌ Succinate + LL-2,6-Diaminopimelate  (cytosol_0)
   Genes: fig|287.6620.peg.4772

4. LL-2,6-Diaminoheptanedioate 2-epimerase, EC 5.1.1.7
   LL-2,6-Diaminopimelate ⇌ meso-2,6-Diaminopimelate  (cytosol_0)
   Genes: fig|287.6620.peg.6208

5. meso 2 6 diaminoheptanedioate carboxy lyase L lysine forming, EC 4.1.1.20
   H+ + meso-2,6-Diaminopimelate ⇌ CO2 + L-Lysine  (cytosol_0)
   Genes: fig|287.6620.peg.6207

6. UDP N acetylmuramoyl L alanyl D glutamate L meso 2 6 diaminoheptanedioate gamma ligase ADP forming, EC 6.3.2.13
   meso-2,6-Diaminopimelate + ATP + UDP-N-acetylmuramoyl-L-alanyl-D-glutamate → Phosphate + ADP + UDP-N-acetylmuramoyl-L-alanyl-D-gamma-glutamyl-meso-2-6-diaminopimelate + H+  (cytosol_0)
   Genes: unknown gene

7. UDP N acetylmuramoyl L alanyl D glutamyl meso 2 6 diaminoheptanedioate D alanyl D alanine ligaseADP forming, EC 6.3.2.10, 6.3.2.15
   ATP + UDP-N-acetylmuramoyl-L-alanyl-D-gamma-glutamyl-meso-2-6-diaminopimelate + Ala-Ala → Phosphate + ADP + UDP-N-acetylmuramoyl-L-alanyl-D-glutamyl-6-carboxy-L-lysyl-D-alanyl- D-alanine + H+  (cytosol_0)
   Genes: unknown gene

8. L-2-Aminoadipate:2-oxoglutarate aminotransferase, EC 2.6.1.39
   2-Oxoadipate + L-Glutamate → 2-Oxoglutarate + L-2-Aminoadipate  (cytosol_0)
   Genes: unknown gene